Glyoxylate and dicarboxylate metabolism - Rhodococcus erythropolis PR4
KEGG pathway rer00630
Organism: Rhodococcus erythropolis PR4 (Prokaryotes > Bacteria > Actinomycetota > Rhodococcus)
Derived from the reference map by orthology, which does not show that the pathway is active here.
Class: Metabolism > Carbohydrate metabolism

Glyoxylate cycle (module M00012, complete in this genome):
1. Acetyl-CoA + Oxaloacetate <=> Citrate. Citrate + CoA <=> Acetyl-CoA + H2O + Oxaloacetate (R00351, EC 2.3.3.1, 2.3.3.5). Catalysed by citrate synthase: gltA (RER_46120), RER_46160; 2-methylcitrate synthase: prpC (RER_50290).
2. Citrate <=> cis-Aconitate. Citrate <=> cis-Aconitate + H2O (R01325, EC 4.2.1.3). Catalysed by aconitate hydratase A / 2-methylisocitrate dehydratase: acn (RER_30680).
3. cis-Aconitate <=> Isocitrate. Isocitrate <=> cis-Aconitate + H2O (R01900, EC 4.2.1.3). Catalysed by aconitate hydratase A / 2-methylisocitrate dehydratase: acn.
4. Isocitrate => Glyoxylate. Isocitrate <=> Succinate + Glyoxylate (R00479, EC 4.1.3.1). Catalysed by isocitrate/methylisocitrate lyase: aceA (RER_15740).
5. Acetyl-CoA + Glyoxylate <=> (S)-Malate. (S)-Malate + CoA <=> Acetyl-CoA + H2O + Glyoxylate (R00472, EC 2.3.3.9). Catalysed by malate synthase: glcB (RER_32170).
6. (S)-Malate <=> Oxaloacetate. (S)-Malate + NAD+ <=> Oxaloacetate + NADH + H+ (R00342, EC 1.1.1.37). Catalysed by malate dehydrogenase: mdh (RER_29370).

Propanoyl-CoA metabolism, propanoyl-CoA => succinyl-CoA (module M00741, complete in this genome):
1. Propanoyl-CoA => (S)-Methylmalonyl-CoA. ATP + Propanoyl-CoA + HCO3- <=> ADP + Orthophosphate + (S)-Methylmalonyl-CoA (R01859, EC 6.4.1.3). Catalysed by acetyl-CoA/propionyl-CoA/long-chain acyl-CoA carboxylase, biotin carboxylase, biotin carboxyl carrier protein: accA (RER_21210); acetyl-CoA/propionyl-CoA carboxylase carboxyl transferase subunit: RER_36750; propionyl-CoA/long-chain acyl-CoA carboxylase carboxyl transferase subunit: pccB (RER_21310).
2. (S)-Methylmalonyl-CoA => (R)-Methylmalonyl-CoA. (R)-Methylmalonyl-CoA <=> (S)-Methylmalonyl-CoA (R02765, EC 5.1.99.1). Catalysed by methylmalonyl-CoA/ethylmalonyl-CoA epimerase: RER_38950.
3. (R)-Methylmalonyl-CoA <=> Succinyl-CoA (R00833, EC 5.4.99.2). Catalysed by methylmalonyl-CoA mutase: mutA (RER_30880), mutB (RER_30890).

Further reactions:
Acetyl-CoA => Acetoacetyl-CoA. 2 Acetyl-CoA <=> CoA + Acetoacetyl-CoA (R00238, EC 2.3.1.9). Catalysed by acetyl-CoA C-acetyltransferase: RER_02080, fadA (RER_03800), RER_04010, RER_09300, fadA (RER_11210), RER_12070, RER_38940, RER_42680, RER_43480, RER_44940, RER_44950, RER_51850, RER_52080, pcaF (RER_52910).
(2S)-Ethylmalonyl-CoA <=> (2R)-Ethylmalonyl-CoA (R09979, EC 5.1.99.1). Catalysed by methylmalonyl-CoA/ethylmalonyl-CoA epimerase: RER_38950.
2-Phosphoglycolate => Glycolate. 2-Phosphoglycolate + H2O <=> Glycolate + Orthophosphate (R01334, EC 3.1.3.18). Catalysed by phosphoglycolate phosphatase: RER_36620.
Glycolate + Oxygen <=> Glyoxylate + Hydrogen peroxide (R00475, EC 1.1.3.15). Catalysed by glycolate dehydrogenase FAD-linked subunit: RER_00220, RER_12380, RER_27890, RER_41000, RER_51320.
Hydrogen peroxide => Oxygen. 2 Hydrogen peroxide <=> Oxygen + 2 H2O (R00009, EC 1.11.1.6). Catalysed by catalase: katA (RER_04460), katE (RER_57510).
Glyoxylate + L-Glutamate => 2-Oxoglutarate + Glycine. Glycine + 2-Oxoglutarate <=> Glyoxylate + L-Glutamate (R00372, EC 2.6.1.-). Catalysed by 2-aminoadipate transaminase: RER_20820.
Glyoxylate => Glycine. L-Alanine + Glyoxylate <=> Pyruvate + Glycine (R00369, EC 2.6.1.-). Catalysed by 2-aminoadipate transaminase: RER_20820.
Glycine => L-Serine. 5,10-Methylenetetrahydrofolate + Glycine + H2O <=> Tetrahydrofolate + L-Serine (R00945, EC 2.1.2.1). Catalysed by glycine hydroxymethyltransferase: glyA (RER_39140), glyA (RER_42520).
Glycine => Ammonia. Glycine + Tetrahydrofolate + NAD+ <=> 5,10-Methylenetetrahydrofolate + Ammonia + CO2 + NADH + H+ (R01221, EC 1.4.1.27). Catalysed by glycine cleavage system P protein (glycine dehydrogenase): gcvP (RER_32200); dihydrolipoyl dehydrogenase: lpd (RER_15390), lpd (RER_45940), lpd (RER_59830); glycine cleavage system T protein (aminomethyltransferase): gcvT (RER_36140); glycine cleavage system H protein: gcvH (RER_32250).
Oxalate => Formate. Oxalate <=> Formate + CO2 (R00522, EC 4.1.1.2). Catalysed by oxalate decarboxylase: RER_36440.
2-Oxoglutarate + Glyoxylate => 2-Hydroxy-3-oxoadipate. 2-Hydroxy-3-oxoadipate + CO2 <=> 2-Oxoglutarate + Glyoxylate (R00474, EC 2.2.1.5). Catalysed by multifunctional 2-oxoglutarate metabolism enzyme: sucA (RER_41220).
Glycolate => Glyoxylate. Glycolate + Acceptor <=> Glyoxylate + Reduced acceptor (R00476, EC 1.1.99.14). Catalysed by glycolate dehydrogenase FAD-linked subunit: RER_00220, RER_12380, RER_27890, RER_41000, RER_51320.
L-Glutamate => L-Glutamine. ATP + L-Glutamate + Ammonia <=> ADP + Orthophosphate + L-Glutamine (R00253, EC 6.3.1.2). Catalysed by glutamine synthetase: glnA (RER_36230), glnA (RER_36490), glnN (RER_38440), glnA (RER_51110).
Hydroxypyruvate <=> 2-Hydroxy-3-oxopropanoate (R01394, EC 5.3.1.22). Catalysed by hydroxypyruvate isomerase: hyi (RER_20310).
D-Glycerate => 2-Phospho-D-glycerate. D-Glycerate + ATP <=> 2-Phospho-D-glycerate + ADP (R08572, EC 2.7.1.165). Catalysed by glycerate 2-kinase: RER_36060.
Acetate => Acetyl-CoA. ATP + Acetate + CoA <=> AMP + Diphosphate + Acetyl-CoA (R00235, EC 6.2.1.1). Catalysed by acetyl-CoA synthetase: acs (RER_04960), RER_25580, RER_57420.
N-Formylderivatives => Formate. Formamide + H2O <=> Formate + Ammonia (R00524, EC 3.5.1.49). Catalysed by formamidase: RER_15710.
N-Formylderivatives => Formate. 10-Formyltetrahydrofolate + H2O <=> Formate + Tetrahydrofolate (R00944, EC 3.5.1.10). Catalysed by formyltetrahydrofolate deformylase: purU (RER_15920).
N-Formylderivatives => Formate. L-Formylkynurenine + H2O <=> Formate + L-Kynurenine (R01959, EC 3.5.1.9). Catalysed by arylformamidase: RER_54650.

Modules complete in this genome:
Glyoxylate cycle (M00012)
Propanoyl-CoA metabolism, propanoyl-CoA => succinyl-CoA (M00741)
Glycine cleavage system (M00621)
